One subsystem of 999420.3 (emmamglass/ProbioticsAndWomensHealth), a genome-scale metabolic model of Parabacteroides merdae CL03T12C32: 22 reactions and 26 genes.
The model file names no subsystems; reactions are grouped by the subsystem or pathway that their identifiers have in BiGG, VMH, KEGG or MetaCyc, so a group may be only a fragment of its pathway.
Gene identifiers with a prefix, such as pfus:ADJ77_01170, appear to be sequence matches in KEGG and can belong to other species.

reaction | equation | compartment | EC | gene rule | PMID
(1R,6R)-6-hydroxy-2-succinylcyclohexa-2,4-diene-1-carboxylate hydrolyase (2-succinylbenzoate-forming) | SHCHC → Succinylbenzoate + H2O | cytosol | 4.2.1.113 | pfus:ADJ77_01170 | -
O-Succinylbenzoate:CoA ligase (AMP-forming) | Succinylbenzoate + ATP + CoA → Succinylbenzoyl-CoA + PPi + AMP + H+ | cytosol | 6.2.1.26 | pdi:BDI_1139 | -
Naphthoate Synthase | Succinylbenzoyl-CoA + H+ ⇌ 1,4-Dihydroxy-2-naphthoyl-CoA + H2O | cytosol | 4.1.3.36 | pdi:BDI_1137 | -
1,4-dihydroxy-2-naphthoyl-CoA hydrolase | H2O + 1,4-Dihydroxy-2-naphthoyl-CoA → 1-4-Dihydroxy-2-naphthoate + CoA + H+ | cytosol | 3.1.2.28 | pet:PEIBARAKI_6760 | -
rxn04673 | Phytyl diphosphate + 1-4-Dihydroxy-2-naphthoate → Demethylphylloquinone + CO2 + PPi + 2 H+ | cytosol | 2.5.1.- | pdi:BDI_1553 | -
rxn04674 | Demethylphylloquinone + S-Adenosyl-L-methionine → Vitamin K1 + S-Adenosyl-homocysteine + H+ | cytosol | 2.1.1.163 | cpat:CLPA_c25580 or ccha:ELD05_13145 or parc:CI960_15045 | -
R05614 | S-Adenosyl-L-methionine + 2-Octaprenyl-3-methyl-5-hydroxy-6-methoxy-1,4-benzoquinone ⇌ S-Adenosyl-homocysteine + Ubiquinone-8 + 3 H+ | cytosol | 2.1.1.64 | rhc:RGUI_4231 or ppn:Palpr_1325 | -
S-Adenosyl-L-Methionine:3-(All-Trans-Octaprenyl)Benzene-1,2-Diol 2-O-Methyltransferase | 2-Octaprenyl-6-hydroxyphenol + S-Adenosyl-L-methionine ⇌ 2-Octaprenyl-6-methoxyphenol + S-Adenosyl-homocysteine + H+ | cytosol | 2.1.1.222 | rhc:RGUI_4231 or ppn:Palpr_1325 | -
S-Adenosyl-L-Methionine:3-Polyprenylcatechol 1-O-Methyltransferase; | 3-Polyprenylcatechol + S-Adenosyl-L-methionine ⇌ 2-Polyprenyl-6-methoxyphenol + S-Adenosyl-homocysteine + H+ | cytosol | 2.1.1.-, 2.1.1.222 | rhc:RGUI_4231 or ppn:Palpr_1325 | -
R08781 | 2-Polyprenyl-3-methyl-5-hydroxy-6-methoxy-1,4-benzoquinone + S-Adenosyl-L-methionine ⇌ Q + S-Adenosyl-homocysteine | cytosol | 2.1.1.114, 2.1.1.64 | rhc:RGUI_4231 or ppn:Palpr_1325 | -
R08774 | 2-Polyprenyl-6-methoxy-1,4-benzoquinone + S-Adenosyl-L-methionine ⇌ 2-Polyprenyl-3-methyl-6-methoxy-1,4-benzoquinone + S-Adenosyl-homocysteine + H+ | cytosol | 2.1.1.201 | cpat:CLPA_c25580 or ccha:ELD05_13145 or parc:CI960_15045 | -
S-Adenosyl-L-Methione:Demethylmenaquinone Methyltransferase | 2dmmq7 + S-Adenosyl-L-methionine ⇌ S-Adenosyl-homocysteine + H+ + mql7 | cytosol | 2.1.1.163 | cpat:CLPA_c25580 or ccha:ELD05_13145 or parc:CI960_15045 | -
S-adenosyl-L-methione:demethylmenaquinol methyltransferase | Demethylmenaquinol + S-Adenosyl-L-methionine ⇌ S-Adenosyl-homocysteine + H+ + Menaquinol | cytosol | 2.1.1.163 | cpat:CLPA_c25580 or ccha:ELD05_13145 or parc:CI960_15045 | -
Nadh:Menaquinone Oxidoreductase | mql7 + NADH + H+ ⇌ Menaquinol + NAD | cytosol | 1.6.5.2 | dat:HRM2_16600 or bast:BAST_0973 | -
Tyrosine Transaminase | L-Tyrosine + 2-Oxoglutarate ⇌ p-hydroxyphenylpyruvate + L-Glutamate | cytosol | 2.6.1.1, 2.6.1.5, 2.6.1.57 | acf:AciM339_0622 or pdi:BDI_3491 or pdi:BDI_0968 or pdi:BDI_2026 or cdrk:B9W14_05755 or mdv:C5Q96_00430 | -
Menf | Chorismate ⇌ Isochorismate | cytosol | 5.4.4.2, 5.4.99.6 | bfs:BF9343_1236 | -
Sephchc Synthase | Isochorismate + 2-Oxoglutarate + H+ → 2-Succinyl-5-enolpyruvyl-6-hydroxy-3-cyclohexene-1-carboxylate + CO2 | cytosol | 2.2.1.9 | pdi:BDI_1136 or tpi:TREPR_2540 | -
rxn03397_c | 2-Octaprenyl-6-methoxy-1,4-benzoquinone + S-Adenosyl-L-methionine → 2-Octaprenyl-3-methyl-6-methoxy-1,4-benzoquinone + S-Adenosyl-homocysteine + H+ | cytosol | 2.1.1.201 | cpat:CLPA_c25580 or ccha:ELD05_13145 or parc:CI960_15045 | -
chorismate pyruvate-lyase (4-hydroxybenzoate-forming) | Chorismate → 4-Hydroxybenzoate + Pyruvate | cytosol | 4.1.3.40 | pdi:BDI_0624 or tmb:Thimo_0664 or amv:ACMV_P3_00440 | -
All-Trans-Octaprenyl-Diphosphate:4-Hydroxybenzoate 3-Octaprenyltransferase | 4-Hydroxybenzoate + Farnesylfarnesylgeraniol → 3-Octaprenyl-4-hydroxybenzoate + PPi + H+ | cytosol | 2.5.1.-, 2.5.1.39 | pset:THL1_5645 | -
Polyisopentenylpyrolinate:4-hydroxybenzoate nonaprenyltransferase | Polyprenyl diphosphate + 4-Hydroxybenzoate ⇌ 4-Hydroxy-3-polyprenylbenzoate + PPi + H+ | cytosol | 2.5.1.-, 2.5.1.39 | pset:THL1_5645 | -
4-Hydroxybenzoyl-CoA hydrolase | 4-Hydroxybenzoyl-CoA + H2O → CoA + H+ + 4-Hydroxybenzoate | cytosol | 3.1.2.23 | mthd:A3224_03380 | -

Genes: pfus:ADJ77_01170, acf:AciM339_0622, pdi:BDI_3491, pdi:BDI_0968, pdi:BDI_2026, cdrk:B9W14_05755, mdv:C5Q96_00430, dat:HRM2_16600, bast:BAST_0973, rhc:RGUI_4231, ppn:Palpr_1325, pdi:BDI_1136, tpi:TREPR_2540, pdi:BDI_1137, bfs:BF9343_1236, cpat:CLPA_c25580, ccha:ELD05_13145, parc:CI960_15045, pdi:BDI_0624, tmb:Thimo_0664, amv:ACMV_P3_00440, pet:PEIBARAKI_6760, pdi:BDI_1553, pdi:BDI_1139, mthd:A3224_03380, pset:THL1_5645

Subsystem: Ubiquinone and other terpenoid-quinone biosynthesis